Transport, extracellular in Serratia marcescens subsp marcescens Db11
Subsystem of EMBL GEMs Serratia marcescens subsp marcescens Db11, a genome-scale metabolic model of Serratia marcescens subsp marcescens Db11. It holds 63 reactions and 56 genes.
The model file names no subsystems; reactions are grouped by the subsystem or pathway that their identifiers have in BiGG, VMH, KEGG or MetaCyc, so a group may be only a fragment of its pathway.

1. 4 aminobutyrate reversible transport in via proton symport (ABUTt2r)
   4-Aminobutanoate [extracellular space] + H+ [extracellular space] <-> 4-Aminobutanoate [cytosol] + H+ [cytosol]
   Genes: WP_025303372.1

2. Acetaldehyde reversible transport (ACALDt)
   Acetaldehyde [extracellular space] <-> Acetaldehyde [cytosol]
   Genes: none (spontaneous)

3. N-acetyl-D-mannosamine transport via PTS (ACMANApts)
   Phosphoenolpyruvate [cytosol] + N-Acetyl-D-mannosamine [extracellular space] -> N-Acetyl-D-mannosamine 6-phosphate [cytosol] + Pyruvate [cytosol]
   Genes: ptsH [WP_004936458_1] and QRD25_RS13780 [WP_015378156_1] and QRD25_RS13785 [WP_015378157_1] and WP_025303159.1 and WP_025303782.1

4. Pyruvate transport in via proton symport (PYRt2)
   H+ [extracellular space] + Pyruvate [extracellular space] <-> H+ [cytosol] + Pyruvate [cytosol]
   Genes: WP_025304644.1

5. Adenine transport in via proton symport (ADEt2)
   Adenine [extracellular space] + H+ [extracellular space] -> Adenine [cytosol] + H+ [cytosol]
   Genes: WP_025304709.1

6. 2 oxoglutarate reversible transport via symport (AKGt2r)
   2-Oxoglutarate [extracellular space] + H+ [extracellular space] <-> 2-Oxoglutarate [cytosol] + H+ [cytosol]
   Genes: WP_025301557.1 or WP_025303810.1 or WP_025304008.1

7. L alanine reversible transport via proton symport (ALAt2r)
   L-Alanine [extracellular space] + H+ [extracellular space] <-> L-Alanine [cytosol] + H+ [cytosol]
   Genes: WP_025301518.1 or WP_025302335.1

8. L arganine reversible transport via proton symport (ARGt2r)
   L-Arginine [extracellular space] + H+ [extracellular space] -> L-Arginine [cytosol] + H+ [cytosol]
   Genes: WP_025302350.1

9. ARGtiDF (ARGt5r)
   L-Arginine [extracellular space] <-> L-Arginine [cytosol]
   Genes: WP_025302350.1

10. Aspartate transport via proton symport (2 H) (ASPt2_2)
   L-Aspartate [extracellular space] + 2 H+ [extracellular space] -> L-Aspartate [cytosol] + 2 H+ [cytosol]
   Genes: WP_016929514.1

11. L-asparate transport via proton symport (3 H) (ASPt2_3)
   L-Aspartate [extracellular space] + 3 H+ [extracellular space] -> L-Aspartate [cytosol] + 3 H+ [cytosol]
   Genes: WP_025302367.1 or WP_025305003.1

12. Lysine/Cadaverine antiporter (CADVt)
   1,5-Diaminopentane [cytosol] + H+ [extracellular space] + L-Lysine [extracellular space] -> H+ [cytosol] + L-Lysine [cytosol] + 1,5-Diaminopentane [extracellular space]
   Genes: WP_025304021.1

13. LYStiDF (LYSt5r)
   L-Lysine [extracellular space] <-> L-Lysine [cytosol]
   Genes: WP_025302350.1

14. Choline transport via proton symport (CHLt2)
   Choline [extracellular space] + H+ [extracellular space] <-> Choline [cytosol] + H+ [cytosol]
   Genes: WP_025302108.1 or WP_025304182.1

15. CO2 transporter via diffusion (CO2t)
   CO2 [extracellular space] <-> CO2 [cytosol]
   Genes: none (spontaneous)

16. Deoxyadenosine transport in via proton symport (DADNt2)
   Deoxyadenosine [extracellular space] + H+ [extracellular space] -> Deoxyadenosine [cytosol] + H+ [cytosol]
   Genes: QRD25_RS17285 [WP_004936373_1] or WP_025302198.1 or WP_038630188.1

17. Deoxycytidine transport in via proton symport (DCYTt2)
   Deoxycytidine [extracellular space] + H+ [extracellular space] -> Deoxycytidine [cytosol] + H+ [cytosol]
   Genes: QRD25_RS17285 [WP_004936373_1] or WP_038630188.1

18. D lactate transport via proton symport (D_LACt2)
   H+ [extracellular space] + D-Lactate [extracellular space] <-> H+ [cytosol] + D-Lactate [cytosol]
   Genes: WP_025304092.1

19. Deoxyuridine transport in via proton symport (DURIt2)
   Deoxyuridine [extracellular space] + H+ [extracellular space] -> Deoxyuridine [cytosol] + H+ [cytosol]
   Genes: QRD25_RS17285 [WP_004936373_1] or WP_038630188.1

20. Formate transport via diffusion (FORt)
   Formate [extracellular space] <-> Formate [cytosol]
   Genes: WP_019454548.1

21. Fructose transport via PEP:Pyr PTS (f6p generating) (FRUpts2)
   Phosphoenolpyruvate [cytosol] + D-Fructose [extracellular space] -> D-Fructose 6-phosphate [cytosol] + Pyruvate [cytosol]
   Genes: ptsH [WP_004936458_1] and QRD25_RS13780 [WP_015378156_1] and QRD25_RS13785 [WP_015378157_1] and WP_025303159.1 and WP_025303782.1

22. L-fucose transport via proton symport (FUCt)
   L-Fucose [extracellular space] + H+ [extracellular space] <-> L-Fucose [cytosol] + H+ [cytosol]
   Genes: WP_025305197.1

23. Fumarate transport via proton symport (2 H) (FUMt2_2)
   Fumarate [extracellular space] + 2 H+ [extracellular space] -> Fumarate [cytosol] + 2 H+ [cytosol]
   Genes: WP_016929514.1

24. Fumarate transport via proton symport (3 H) (FUMt2_3)
   Fumarate [extracellular space] + 3 H+ [extracellular space] -> Fumarate [cytosol] + 3 H+ [cytosol]
   Genes: WP_025302161.1 or WP_025302367.1 or WP_025305003.1

25. D-glucose transport in via proton symport (GLCt2)
   D-Glucose [extracellular space] + H+ [extracellular space] -> D-Glucose [cytosol] + H+ [cytosol]
   Genes: WP_025301814.1

26. Glyceraldehyde facilitated diffusion (GLYALDt)
   D-Glyceraldehyde [extracellular space] <-> D-Glyceraldehyde [cytosol]
   Genes: QRD25_RS23220 [WP_004931095_1]

27. Glycolate transport via proton symport, reversible (GLYCLTt2r)
   Glycolate [extracellular space] + H+ [extracellular space] <-> Glycolate [cytosol] + H+ [cytosol]
   Genes: WP_025304092.1

28. Glycerol transport via channel (GLYCt)
   Glycerol [cytosol] <-> Glycerol [extracellular space]
   Genes: QRD25_RS23220 [WP_004931095_1]

29. Glycine reversible transport via proton symport (GLYt2r)
   Glycine [extracellular space] + H+ [extracellular space] <-> Glycine [cytosol] + H+ [cytosol]
   Genes: WP_025301518.1 or WP_025302335.1 or WP_025302876.1 or WP_025304182.1

30. Guanosine transport in via proton symport (GSNt2)
   Guanosine [extracellular space] + H+ [extracellular space] -> Guanosine [cytosol] + H+ [cytosol]
   Genes: WP_025302198.1

31. Guanine reversible transport via proton symport (GUAt2r)
   Guanine [extracellular space] + H+ [extracellular space] -> Guanine [cytosol] + H+ [cytosol]
   Genes: WP_025304709.1

32. H2O transport via diffusion (H2Ot)
   H2O [extracellular space] <-> H2O [cytosol]
   Genes: WP_025301712.1 (can also be spontaneous)

33. H2St
   Hydrogen sulfide [extracellular space] <-> Hydrogen sulfide [cytosol]
   Genes: none (spontaneous)

34. Potassium reversible transport  via proton symport (Kt2r)
   H+ [extracellular space] + Potassium [extracellular space] -> H+ [cytosol] + Potassium [cytosol]
   Genes: WP_025304932.1

35. Lactose transport via proton symport (LCTSt)
   H+ [extracellular space] + Lactose [extracellular space] <-> H+ [cytosol] + Lactose [cytosol]
   Genes: WP_025302569.1

36. L lactate reversible transport via proton symport (L_LACt2r)
   H+ [extracellular space] + L-Lactate [extracellular space] <-> H+ [cytosol] + L-Lactate [cytosol]
   Genes: WP_025304092.1 or WP_025304644.1

37. L lysine reversible transport via proton symport (LYSt2r)
   H+ [extracellular space] + L-Lysine [extracellular space] -> H+ [cytosol] + L-Lysine [cytosol]
   Genes: WP_025303535.1

38. Malate transport via proton symport (2 H) (MALt2_2)
   2 H+ [extracellular space] + L-Malate [extracellular space] -> 2 H+ [cytosol] + L-Malate [cytosol]
   Genes: WP_016929514.1

39. Malate transport via proton symport (3 H) (MALt2_3)
   3 H+ [extracellular space] + L-Malate [extracellular space] -> 3 H+ [cytosol] + L-Malate [cytosol]
   Genes: WP_025302367.1 or WP_025305003.1

40. Maltopentaose transport via ABC system (MALTPTabc)
   ATP [cytosol] + H2O [cytosol] + Maltopentaose [extracellular space] -> ADP [cytosol] + H+ [cytosol] + Maltopentaose [cytosol] + Phosphate [cytosol]
   Genes: WP_025304461.1 and WP_025304462.1 and WP_025304464.1 and WP_025304465.1 and WP_025304466.1

41. Maltotetraose transport via ABC system (MALTTTRabc), EC 3.6.3
   ATP [cytosol] + H2O [cytosol] + Maltotetraose [extracellular space] -> ADP [cytosol] + H+ [cytosol] + Maltotetraose [cytosol] + Phosphate [cytosol]
   Genes: WP_025304461.1 and WP_025304462.1 and WP_025304464.1 and WP_025304465.1 and WP_025304466.1

42. Sodium proton antiporter  HNA is 11 (NAt3_1)
   Sodium [cytosol] + H+ [extracellular space] -> H+ [cytosol] + Sodium [extracellular space]
   Genes: QRD25_RS08935 [WP_015377414_1] or WP_025303229.1 or WP_025304430.1 or WP_025304505.1

43. Sodium proton antiporter (H:NA is 1.5) (NAt3_15)
   2 Sodium [cytosol] + 3 H+ [extracellular space] -> 3 H+ [cytosol] + 2 Sodium [extracellular space]
   Genes: WP_025303108.1

44. Ammonia reversible transport (NH4t)
   Ammonium [extracellular space] <-> Ammonium [cytosol]
   Genes: WP_038628958.1 (can also be spontaneous)

45. O2 transport  diffusion (O2t)
   O2 [extracellular space] <-> O2 [cytosol]
   Genes: none (spontaneous)

46. Phosphate reversible transport via symport (PIt2r)
   H+ [extracellular space] + Phosphate [extracellular space] <-> H+ [cytosol] + Phosphate [cytosol]
   Genes: WP_025302941.1

47. Pantothenate sodium symporter (PNTOt4)
   Sodium [extracellular space] + (R)-Pantothenate [extracellular space] <-> Sodium [cytosol] + (R)-Pantothenate [cytosol]
   Genes: WP_025304425.1

48. L proline reversible transport via proton symport (PROt2r)
   H+ [extracellular space] + L-Proline [extracellular space] <-> H+ [cytosol] + L-Proline [cytosol]
   Genes: WP_025302375.1 or WP_025303372.1

49. Na+/Proline-L symporter (PROt4)
   Sodium [extracellular space] + L-Proline [extracellular space] -> Sodium [cytosol] + L-Proline [cytosol]
   Genes: WP_025302197.1 or WP_025303234.1

50. Putrescine transport in via proton symport, reversible (PTRCt2)
   H+ [extracellular space] + Putrescine [extracellular space] -> H+ [cytosol] + Putrescine [cytosol]
   Genes: WP_025305085.1

51. Putrescine/ornithine antiporter (PTRCORNt7)
   Ornithine [cytosol] + Putrescine [extracellular space] <-> Putrescine [cytosol] + Ornithine [extracellular space]
   Genes: WP_025302350.1 or WP_025305085.1

52. Ornithine transport via diffusion (ORNt)
   Ornithine [extracellular space] <-> Ornithine [cytosol]
   Genes: WP_025302350.1

53. L-serine via sodium symport (SERt4)
   Sodium [extracellular space] + L-Serine [extracellular space] -> Sodium [cytosol] + L-Serine [cytosol]
   Genes: WP_025304346.1

54. SO4t4 2 (SO4t4_2)
   2 Sodium [extracellular space] + Sulfate [extracellular space] -> 2 Sodium [cytosol] + Sulfate [cytosol]
   Genes: WP_025303667.1

55. Spermidine transport out via proton antiport (SPMDt3)
   Spermidine [cytosol] + H+ [extracellular space] -> H+ [cytosol] + Spermidine [extracellular space]
   Genes: WP_038630269.1

56. L-threonine  via sodium symport (THRt4)
   Sodium [extracellular space] + L-Threonine [extracellular space] -> Sodium [cytosol] + L-Threonine [cytosol]
   Genes: WP_025304346.1

57. Urea transport via facilitate diffusion (UREAt)
   Urea [extracellular space] <-> Urea [cytosol]
   Genes: QRD25_RS23220 [WP_004931095_1]

58. Uridine transport in via proton symport (URIt2)
   H+ [extracellular space] + Uridine [extracellular space] -> H+ [cytosol] + Uridine [cytosol]
   Genes: QRD25_RS17285 [WP_004936373_1] or WP_025304296.1 or WP_038630188.1

59. Xanthosine transport in via proton symport (XTSNt2)
   H+ [extracellular space] + Xanthosine [extracellular space] <-> H+ [cytosol] + Xanthosine [cytosol]
   Genes: WP_025302198.1 or WP_025304296.1

60. Citrate transport via succinate antiport (CITt7)
   Succinate [cytosol] + Citrate [extracellular space] -> Citrate [cytosol] + Succinate [extracellular space]
   Genes: WP_004940821.1

61. Succinate transport via proton symport (2 H) (SUCCt2_2)
   2 H+ [extracellular space] + Succinate [extracellular space] -> 2 H+ [cytosol] + Succinate [cytosol]
   Genes: WP_016929514.1

62. Succinate transport via proton symport (SUCCt2r)
   H+ [extracellular space] + Succinate [extracellular space] <-> H+ [cytosol] + Succinate [cytosol]
   Genes: WP_025301557.1

63. Succintate transport via proton symport (3 H) (SUCCt2_3)
   3 H+ [extracellular space] + Succinate [extracellular space] -> 3 H+ [cytosol] + Succinate [cytosol]
   Genes: WP_025302367.1 or WP_025305003.1